Cardiolipin Biosynthesis CL(i-12:0/i-18:0/18:2(9Z,11Z)/a-21:0) (SMP0053005, PW053913)

Organism: Homo sapiens
Category: Disease

Description
Cardiolipin (CL) is an important component of the inner mitochondrial membrane where it constitutes about 20% of the total lipid composition. It is essential for the optimal function of numerous enzymes that are involved in mitochondrial energy metabolism. (Wikipedia) Cardiolipin biosynthesis occurs mainly in the mitochondria, but there also exists an alternative synthesis route for CDP-diacylglycerol that takes place in the endoplasmic reticulum. This second route may supplement this pathway. All membrane-localized enzymes are coloured dark green in the image. First, dihydroxyacetone phosphate (or glycerone phosphate) from glycolysis is used by the cytosolic enzyme glycerol-3-phosphate dehydrogenase [NAD(+)] to synthesize sn-glycerol 3-phosphate. Second, the mitochondrial outer membrane enzyme glycerol-3-phosphate acyltransferase esterifies an acyl-group to the sn-1 position of sn-glycerol 3-phosphate to form 1-acyl-sn-glycerol 3-phosphate (lysophosphatidic acid or LPA). Third, the enzyme 1-acyl-sn-glycerol-3-phosphate acyltransferase converts LPA into phosphatidic acid (PA or 1,2-diacyl-sn-glycerol 3-phosphate) by esterifying an acyl-group to the sn-2 position of the glycerol backbone. PA is then transferred to the inner mitochondrial membrane to continue cardiolipin synthesis. Fourth, magnesium-dependent phosphatidate cytidylyltransferase catalyzes the conversion of PA into CDP-diacylglycerol. Fifth, CDP-diacylglycerol--glycerol-3-phosphate 3-phosphatidyltransferase synthesizes phosphatidylglycerophosphate (PGP). Sixth, phosphatidylglycerophosphatase and protein-tyrosine phosphatase dephosphorylates PGP to form phosphatidylglycerol (PG). Last, cardiolipin synthase catalyzes the synthesis of cardiolipin by transferring a phosphatidyl group from a second CDP-diacylglycerol to PG. It requires a divalent metal cation cofactor. Newly synthesized cardiolipins undergo remodeling, a process carried out by the enzyme tafazzin. A mutated tafazzin gene disrupts this post-synthetic remodeling and causes Barth syndrome (BTHS), an X-linked human disease (PMID: 16973164). BTHS patients seem to lack acyl specificity and consequently, many potential cardiolipin species can exist (PMID: 16226238).

Reactions
1. NADH + Dihydroxyacetone phosphate + Hydrogen Ion => NAD + Glycerol 3-phosphate; catalysed by Glycerol-3-phosphate dehydrogenase [NAD(+)], cytoplasmic (GPD1)
2. Isododecanoyl-CoA + Glycerol 3-phosphate => Coenzyme A + LPA(i-12:0/0:0); catalysed by Glycerol-3-phosphate acyltransferase 1, mitochondrial (GPAM)
3. LPA(i-12:0/0:0) + Isooctadecanoyl-CoA => Coenzyme A + PA(i-12:0/i-18:0); catalysed by 1-acyl-sn-glycerol-3-phosphate acyltransferase epsilon (AGPAT5)
4. Cytidine triphosphate + PA(i-12:0/i-18:0) => CDP-DG(i-12:0/i-18:0) + Pyrophosphate; catalysed by Phosphatidate cytidylyltransferase 2 (CDS2); EC 2.7.7.41
5. CDP-DG(i-12:0/i-18:0) + Glycerol 3-phosphate => Cytidine monophosphate + PGP(i-12:0/i-18:0); catalysed by CDP-diacylglycerol--glycerol-3-phosphate 3-phosphatidyltransferase, mitochondrial (PGS1); EC 2.7.8.5
6. Water + PGP(i-12:0/i-18:0) => PG(i-12:0/i-18:0) + Phosphate; catalysed by Phosphatidylglycerophosphatase and protein-tyrosine phosphatase 1 (PTPMT1)
7. PG(i-12:0/i-18:0) + CDP-DG(18:2(9Z,11Z)/a-21:0) => Cytidine monophosphate + CL(i-12:0/i-18:0/18:2(9Z,11Z)/a-21:0); catalysed by Cardiolipin synthase (CRLS1)

Linked pathways
Glycolysis via Dihydroxyacetone phosphate

Proteins
Phosphatidate cytidylyltransferase 2 (CDS2, O95674); Cardiolipin synthase (CRLS1, Q9UJA2); CDP-diacylglycerol--glycerol-3-phosphate 3-phosphatidyltransferase, mitochondrial (PGS1, Q32NB8); Glycerol-3-phosphate acyltransferase 1, mitochondrial (GPAM, Q9HCL2); Glycerol-3-phosphate dehydrogenase [NAD(+)], cytoplasmic (GPD1, P21695); Phosphatidylglycerophosphatase and protein-tyrosine phosphatase 1 (PTPMT1, Q8WUK0); 1-acyl-sn-glycerol-3-phosphate acyltransferase epsilon (AGPAT5, Q9NUQ2)

Metabolites
CDP-DG(18:2(9Z,11Z)/a-21:0); CDP-DG(i-12:0/i-18:0); CL(i-12:0/i-18:0/18:2(9Z,11Z)/a-21:0); Coenzyme A; Cytidine monophosphate; Cytidine triphosphate; Dihydroxyacetone phosphate; Glycerol 3-phosphate; Hydrogen Ion; Isododecanoyl-CoA; Isooctadecanoyl-CoA; LPA(i-12:0/0:0); NAD; NADH; PA(i-12:0/i-18:0); PG(i-12:0/i-18:0); PGP(i-12:0/i-18:0); Phosphate; Pyrophosphate; Water

References
PMID 16678169, PMID 21173190, PMID 22409430, PMID 18238778, PMID 16460752, PMID 24549054, PMID 7772607, PMID 14702039, PMID 17974005